One subsystem of Path2Models BMID000000141685, a genome-scale metabolic model of Vibrio furnissii (strain DSM 14383 / NCTC 11218): 7 reactions and 8 genes.
The model assigns no subsystems; reactions are grouped by the KEGG pathway of their KEGG reaction, so a group may be only a fragment of its pathway. Arrows are two-way because the pipeline did not curate directions.

1. 4-Maleylacetoacetate cis-trans-isomerase, EC 5.2.1.2
   4-maleylacetoacetate ⇌ 4-fumarylacetoacetate(2-)  (intracellular)
   Genes: vfu_A01830 or MetaCyc_GHFS_1822_MONOMER

2. 4-fumarylacetoacetate fumarylhydrolase, EC 3.7.1.2
   H2O + 4-fumarylacetoacetate(2-) ⇌ H(+) + acetoacetate + fumarate(2-)  (intracellular)
   Genes: vfu_A01829

3. Homogentisate:oxygen 1,2-oxidoreductase (decyclizing), EC 1.13.11.5
   H(+) + 4-maleylacetoacetate ⇌ homogentisate + dioxygen  (intracellular)
   Genes: vfu_A01828 or MetaCyc_GHFS_1820_MONOMER

4. R05508, EC 2.8.3.1
   (S)-lactate + acetyl-CoA(4-) ⇌ lactoyl-CoA(4-) + acetate  (intracellular)
   Genes: vfu_B01435

5. acrylamide hydro-lyase, EC 4.2.1.66, 4.2.1.84
   H2O + acrylonitrile ⇌ acrylamide  (intracellular)

6. R05551, EC 3.5.1.4, 3.5.1.49
   H2O + acrylamide ⇌ acrylate + NH4(+)  (intracellular)
   Genes: MetaCyc_GHFS_3295_MONOMER or MetaCyc_GHFS_3298_MONOMER

7. Acrylonitrile aminohydrolase, EC 3.5.5.1, 3.5.5.5, 3.5.5.7
   H(+) + 2 H2O + acrylonitrile ⇌ H(+) + acrylate + NH4(+)  (intracellular)

Subsystem: Styrene degradation